Drains pathway in an organism or community that the file does not name
Subsystem of model_Cauris2020 (icakin/Candidas), a genome-scale metabolic model of an organism or community that the file does not name. It holds 352 reactions.

Boundary reactions, extracellular, leaves the system: C00124_D-Galactose; C00214_Thymidine; C01217_5,6,7,8-Tetrahydromethanopterin; C00881_Deoxycytidine; C02341_trans-Aconitate; C00455_Nicotinamide D-ribonucleotide; C00219_Arachidonate; C00865_Phospholipid; C03454_1-Alkenyl-2-acylglycerol; C00750_Spermine; C01753_beta-Sitosterol; C00797_Ethylamine; C00082_L-Tyrosine; C01327_Hydrochloric acid; C00104_IDP; C00134_Putrescine; C00024_Acetyl-CoA; C04377_5,10-Methylenetetrahydromethanopterin; C00718_Amylose; C00010_CoA; C05966_15(S)-HPETE; C00008_ADP; C04317_1-Organyl-2-lyso-sn-glycero-3-phosphocholine; C00954_Indole-3-acetate; C11554_1-Phosphatidyl-1D-myo-inositol 3,4-bisphosphate; C00132_Methanol; C00003_NAD+; C00015_UDP; C14819_Fe3+; C00492_Raffinose; C00387_Guanosine; C20190_P1,P6-Bis(5'-adenosyl)hexaphosphate; C00828_Menaquinone; C03885_3-Nonaprenyl-4-hydroxybenzoate; M8423_Histidine residue; C00140_N-Acetyl-D-glucosamine; C01762_Xanthosine; C05684_Selenite; C01419_Cys-Gly; C00247_L-Sorbose; C06186_Arbutin; M8424_Pyrydoxal phosphate residue; C00116_Glycerol; C03892_Phosphatidylglycerophosphate; C11557_1-Phosphatidyl-1D-myo-inositol 5-phosphate; C00143_5,10-Methylenetetrahydrofolate; C00148_L-Proline; C12126_Dihydroceramide; C00054_Adenosine 3',5'-bisphosphate; C00127_Glutathione disulfide; C01277_1-Phosphatidyl-1D-myo-inositol 4-phosphate; C05528_3-Sulfopyruvate; C00221_beta-D-Glucose; C00458_dCTP; C00473_Retinol; C06423_Octanoic acid; C00469_Ethanol; C00627_Pyridoxine phosphate; C00647_Pyridoxamine phosphate; C04115_4-Carboxy-4-hydroxy-2-oxoadipate; C11887_Abietal; C06254_Lysophospholipid; C00315_Spermidine; C00310_D-Xylulose; C00363_dTDP; C00704_O2.-; C05212_1-Radyl-2-acyl-sn-glycero-3-phosphocholine; C06197_P1,P3-Bis(5'-adenosyl) triphosphate; C00195_N-Acylsphingosine; C00253_Nicotinate; C00364_dTMP; C00256_(R)-Lactate; C00422_Triacylglycerol; C01132_N-Acetyl-D-galactosamine; C00086_Urea; C00036_Oxaloacetate; C19084_(4S)-7-Hydroxy-4-isopropenyl-7-methyl-2-oxo-oxepanone; C12270_N-Acetylaspartylglutamate; C03968_1-Alkyl-sn-glycero-3-phosphate; C07086_Phenylacetic acid; C00329_D-Glucosamine; C00149_(S)-Malate; C04146_all-trans-Octaprenyl diphosphate; C01260_P1,P4-Bis(5'-adenosyl)tetraphosphate; C00026_2-Oxoglutarate; C04230_1-Acyl-sn-glycero-3-phosphocholine; C00559_Deoxyadenosine; C00021_S-Adenosyl-L-homocysteine; C00407_L-Isoleucine; C07649_5-FU; C00369_Starch; C00051_Glutathione; C00208_Maltose; C00270_N-Acetylneuraminate; C00330_Deoxyguanosine; C00157_Phosphatidylcholine; C00216_D-Arabinose; C04911_D-Galactosyl-N-acetyl-D-galactosaminyl-(N-acetylneuraminyl)-D-galactosyl-D-glucosylceramide; C00152_L-Asparagine; C04489_5-Methyltetrahydropteroyltri-L-glutamate; C14818_Fe2+; C00063_CTP; C00181_D-Xylose; C00499_Allantoate; C00022_Pyruvate; C00681_1-Acyl-sn-glycerol 3-phosphate; C00055_CMP; C00114_Choline; C01054_(S)-2,3-Epoxysqualene; C00068_Thiamin diphosphate; C00460_dUTP; C04637_1-Phosphatidyl-D-myo-inositol 4,5-bisphosphate; C06620_dTDP-3,4-dioxo-2,6-dideoxy-D-glucose; C05356_5(S)-HPETE; C03715_O-Alkylglycerone phosphate; C05847_all-trans-Polyprenyl diphosphate; C02191_Protoporphyrin; C02348_(R)(-)-Allantoin; C00123_L-Leucine; C06473_2-Keto-D-gluconic acid; C00568_4-Aminobenzoate; C03619_Methyl beta-D-galactoside; C00064_L-Glutamine; C00122_Fumarate; C04737_alpha-D-Galactosyl-(1->4)-beta-D-galactosyl-(1->4)-beta-D-glucosyl-(1<->1)-ceramide; C00020_AMP; C05697_Selenate; C00526_Deoxyuridine; C00025_L-Glutamate; C00242_Guanine; C00378_Thiamine; C04549_1-Phosphatidyl-1D-myo-inositol 3-phosphate; C00119_5-Phospho-alpha-D-ribose 1-diphosphate; C00183_L-Valine; C04145_all-trans-Nonaprenyl diphosphate; C03372_Acylglycerone phosphate; C00188_L-Threonine; C00462_Halide; C00158_Citrate; C00245_Taurine; C16487_Hydrofluoric acid; C00655_Xanthosine 5'-phosphate; C00376_Retinal; C05973_2-Acyl-sn-glycero-3-phosphoethanolamine; C01230_all-trans-Hexaprenyl diphosphate; C00244_Nitrate; C00712_(9Z)-Octadecenoic acid; C04233_2-Acyl-sn-glycero-3-phosphocholine; C05361_Hydrazine; C00187_Cholesterol.

Boundary reactions, extracellular, leaves the system: C00212_Adenosine; C01451_Salicin; C05662_Homoisocitrate; C00153_Nicotinamide; C17349_Guanidine; C00096_GDP-mannose; C08813_Brassicasterol; C01081_Thiamin monophosphate; C04730_GM3; C01672_Cadaverine; C00309_D-Ribulose; C00192_Hydroxylamine; C01674_Chitobiose; C04672_(9Z,15Z)-(13S)-12,13-Epoxyoctadeca-9,11,15-trienoic acid; C03150_Nicotinamide-beta-riboside; C00029_UDP-glucose; C00249_Hexadecanoic acid; C00053_3'-Phosphoadenylyl sulfate; C02059_Phylloquinone; C00294_Inosine; C00506_L-Cysteate; C11537_(2R)-3-Sulfolactate; C00184_Glycerone; C00032_Heme; C05442_Stigmasterol; C00299_Uridine; C00079_L-Phenylalanine; C03483_Adenosine tetraphosphate; C00958_Plasmenylcholine; C04144_Tetrahydropteroyltri-L-glutamate; C00379_Xylitol; C00074_Phosphoenolpyruvate; C00112_CDP; C03272_Globoside; C00002_ATP; C00353_Geranylgeranyl diphosphate; C01262_beta-Alanyl-N(pi)-methyl-L-histidine; C00159_D-Mannose; C05848_4-Hydroxy-3-polyprenylbenzoate; C00121_D-Ribose; C00049_L-Aspartate; C16502_Farnesoic acid; C00016_FAD; C11038_2'-Deoxy-5-hydroxymethylcytidine-5'-diphosphate; C00341_Geranyl diphosphate; C11930_dTDP-2,6-dideoxy-D-glycero-hex-2-enos-4-ulose; C00062_L-Arginine; C00065_L-Serine; C00266_Glycolaldehyde; C04756_O-1-Alk-1-enyl-2-acyl-sn-glycero-3-phosphoethanolamine; C02431_L-Rhamnofuranose; C00234_10-Formyltetrahydrofolate; C00534_Pyridoxamine; C15782_Delta7-Avenasterol; C00386_Carnosine; C00344_Phosphatidylglycerol; C00243_Lactose; C00177_Cyanide ion; C01694_Ergosterol; C00515_D-Ornithine; C01885_1-Acylglycerol; C00250_Pyridoxal; C06427_(9Z,12Z,15Z)-Octadecatrienoic acid; C04927_N-Acetylneuraminyl-D-galactosyl-N-acetyl-D-galactosaminyl-(N-acetylneuraminyl)-D-galactosyl-D-glucosylceramide; C00381_Dolichol; C04884_N-Acetyl-D-galactosaminyl-(N-acetylneuraminyl)-D-galactosyl-D-glucosylceramide; C00491_L-Cystine; C00019_S-Adenosyl-L-methionine; C00239_dCMP; C00459_dTTP; C03479_Folinic acid; C00081_ITP; C03428_Presqualene diphosphate; C00550_Sphingomyelin; C00440_5-Methyltetrahydrofolate; C01697_Galactitol; C00089_Sucrose; C00705_dCDP; C00257_D-Gluconic acid; C00525_D-Tryptophan; C13425_3-Hexaprenyl-4-hydroxybenzoate; C00791_Creatinine; C01801_Deoxyribose; C00641_1,2-Diacyl-sn-glycerol; C00147_Adenine; C05980_Cardiolipin; C01290_Lactosylceramide; C06424_Tetradecanoic acid; C05981_Phosphatidylinositol-3,4,5-trisphosphate; C04058_Bis(5'-adenosyl) pentaphosphate; C05809_3-Octaprenyl-4-hydroxybenzoate; C00311_Isocitrate; C00864_Pantothenate; C00751_Squalene; C00037_Glycine; C00255_Riboflavin; C00035_GDP; C03313_Phylloquinol; C00314_Pyridoxine; C00088_Nitrite; C05983_Propionyladenylate; C00475_Cytidine; C01241_Phosphatidyl-N-methylethanolamine; C00365_dUMP; C00300_Creatine; C00267_alpha-D-Glucose; C00474_Ribitol; C04002_(Z)-But-1-ene-1,2,4-tricarboxylate; C00013_Diphosphate; C00318_L-Carnitine; C00144_GMP; C00262_Hypoxanthine; C02686_Galactosylceramide; C00380_Cytosine; C04712_(7R)-7-(5-Carboxy-5-oxopentanoyl)aminocephalosporinate; C00415_Dihydrofolate; C02960_Ceramide 1-phosphate; C00669_gamma-L-Glutamyl-L-cysteine; C00072_Ascorbate; C00178_Thymine; C00296_Quinate; C05512_Deoxyinosine; C04248_6-(alpha-D-Glucosaminyl)-1-phosphatidyl-1D-myo-inositol; C00077_L-Ornithine; C01189_Lathosterol; C04438_1-Acyl-sn-glycero-3-phosphoethanolamine; C04598_2-Acetyl-1-alkyl-sn-glycero-3-phosphocholine; C00018_Pyridoxal phosphate; C04501_N-Acetyl-alpha-D-glucosamine 1-phosphate; C11556_1-Phosphatidyl-1D-myo-inositol 3,5-bisphosphate; C00047_L-Lysine; C04593_(2S,3R)-3-Hydroxybutane-1,2,3-tricarboxylate; C04475_1-Alkyl-2-acylglycerophosphoethanolamine; C00106_Uracil; C00570_CDP-ethanolamine; C00350_Phosphatidylethanolamine; C00508_L-Ribulose; C04036_1-Palmitoylglycerol 3-phosphate; C01589_Imidazole; C04308_Phosphatidyl-N-dimethylethanolamine; C09382_Costunolide; C01595_Linoleate; C00191_D-Glucuronate; C00504_Folate; C00392_Mannitol; C02737_Phosphatidylserine; C02679_Dodecanoic acid; C05402_Melibiose; C00073_L-Methionine; C00185_Cellobiose.

Boundary reactions, extracellular, leaves the system: C00416_Phosphatidate; C00448_trans,trans-Farnesyl diphosphate; C00137_myo-Inositol; C00130_IMP; C00078_L-Tryptophan; C00507_L-Rhamnose; M8432_L-lactate; C01530_Octadecanoic acid; C00794_D-Sorbitol; C08362_(9Z)-Hexadecenoic acid; C00135_L-Histidine; C01251_(R)-2-Hydroxybutane-1,2,4-tricarboxylate; C00075_UTP; C00105_UMP; C01194_1-Phosphatidyl-D-myo-inositol; C00295_Orotate; C00322_2-Oxoadipate; C01904_D-Arabitol; C00043_UDP-N-acetyl-alpha-D-glucosamine; C00101_Tetrahydrofolate; C02336_beta-D-Fructose; C01917_Gentamicin A; C05993_Acetyl adenylate; C00577_D-Glyceraldehyde; C01083_alpha,alpha-Trehalose; C00044_GTP; C00503_Erythritol; C12455_5-Aminopentanal; C00417_cis-Aconitate; C01190_Glucosylceramide; C00042_Succinate; C01346_dUDP; C01288_N-Acetyl-D-glucosaminylphosphatidylinositol; C02112_2-Acylglycerol; C00638_Long-chain fatty acid; C00916_Cephalosporin C.

Boundary reactions, cytoplasmic, leaves the system: C05330_Homocysteine; C00033_Acetate; e-Biomass_e-Biomass; C00283_Hydrogen sulfide; C00094_Sulfite; C00342_Thioredoxin; C00320_Thiosulfate.

Boundary reactions, extracellular, both ways: C00120_Biotin; C00059_Sulfate; C00031_D-Glucose; C00001; C00014_Ammonia; C00011; C00007_Oxygen; C00080_H+; C00009_Orthophosphate.